noradrenaline and adrenaline degradation in an organism or community that the file does not name
Subsystem of filtered-Reactions.tbl (DriesClose/Validation-PaRMMoSaHN), a genome-scale metabolic model of an organism or community that the file does not name. It holds 42 reactions and 8 genes.

- H2O + NADP + 2,5-Dioxopentanoate <=> 2 H+ + 2-Oxoglutarate + NADPH in the cytosol. 2,5-dioxopentanoate:NADP+ 5-oxidoreductase (EC 1.2.1.3, 1.1.1.70), encoded by BPNJPA_01710 or BPNJPA_01715 or BPNJPA_14555.
- NAD + Ethanol <=> H+ + NADH + Acetaldehyde in the cytosol. Ethanol:NAD+ oxidoreductase (EC 1.1.1.1), encoded by BPNJPA_00800.
- H2O + NAD + Acetaldehyde => 2 H+ + NADH + Acetate in the cytosol. Acetaldehyde:NAD+ oxidoreductase (EC 1.2.1.3, 1.1.1.70), encoded by BPNJPA_01710 or BPNJPA_01715 or BPNJPA_14555.
- H2O + NADP + Acetaldehyde => 2 H+ + NADPH + Acetate in the cytosol. aldehyde dehydrogenase, putative / antiquitin, putative (EC 1.2.1.3, 1.1.1.70), encoded by BPNJPA_01710 or BPNJPA_01715 or BPNJPA_14555.
- 2 H+ + NADH + beta-Alanine <=> H2O + NAD + 3-Aminopropanal in the cytosol. 3-aminopropanal:NAD+ oxidoreductase (EC 1.2.1.3, 1.1.1.70), encoded by BPNJPA_01710 or BPNJPA_01715 or BPNJPA_14555.
- NAD + Glycerol <=> H+ + NADH + D-Glyceraldehyde in the cytosol. Glycerol:NAD+ oxidoreductase (EC 1.1.1.1), encoded by BPNJPA_00280 or BPNJPA_00800 or BPNJPA_09320 or BPNJPA_12300.
- H2O + NAD + D-Glyceraldehyde => 2 H+ + NADH + Glycerate in the cytosol. D-Glyceraldehyde:NAD+ oxidoreductase (EC 1.2.1.3, 1.1.1.70), encoded by BPNJPA_01710 or BPNJPA_01715 or BPNJPA_14555.
- H2O + NADP + 4-Aminobutanal => 2 H+ + NADPH + GABA in the cytosol. 4-Aminobutyraldehyde:NAD+ oxidoreductase (EC 1.2.1.3, 1.1.1.70), encoded by BPNJPA_01710 or BPNJPA_01715 or BPNJPA_14555.
- NAD + Retinol <=> H+ + NADH + Retinal in the cytosol. Retinol:NAD+ oxidoreductase (EC 1.1.1.1), encoded by BPNJPA_00800.
- H+ + NADH + Propanal <=> NAD + Optal in the cytosol. Propane-1,3-diol:NAD+ 1-oxidoreductase (EC 1.1.1.1), encoded by BPNJPA_00800 or BPNJPA_01710 or BPNJPA_01715 or BPNJPA_07535 or BPNJPA_14555.
- H2O + NAD + 4-Aminobutanal => 2 H+ + NADH + GABA in the cytosol. 4-aminobutanal:NAD+ 1-oxidoreductase (EC 1.2.1.3, 1.1.1.70), encoded by BPNJPA_01710 or BPNJPA_01715 or BPNJPA_14555.
- NAD + 2-phenylethanol <=> H+ + NADH + alpha-Tolualdehyde in the cytosol. Phenylethylalcohol:NAD+ oxidoreductase (EC 1.1.1.1), encoded by BPNJPA_00800.
- H2O + NAD + Indoleacetaldehyde <=> 2 H+ + NADH + Indoleacetate in the cytosol. Indole-3-acetaldehyde:NAD+ oxidoreductase (EC 1.2.1.3, 1.1.1.70), encoded by BPNJPA_01710 or BPNJPA_01715 or BPNJPA_14555.
- H2O + NAD + 2-Propyn-1-al <=> 2 H+ + NADH + Propynoate in the cytosol. 2-Propyn-1-al:NAD+ oxidoreductase (EC 1.2.1.3, 1.1.1.70), encoded by BPNJPA_01710 or BPNJPA_01715 or BPNJPA_14555.
- 2 H2O + NAD + Glucurone => 3 H+ + NADH + D-Glucarate in the cytosol. D-Glucuronolactone:NAD+ oxidoreductase (EC 1.2.1.3, 1.1.1.70), encoded by BPNJPA_01710 or BPNJPA_01715 or BPNJPA_14555.
- H2O + NAD + 4-Trimethylammoniobutanal <=> 2 H+ + NADH + gamma-butyrobetaine in the cytosol. 4-Trimethylammoniobutanal:NAD+ 1-oxidoreductase (EC 1.2.1.3, 1.1.1.70), encoded by BPNJPA_01710 or BPNJPA_01715 or BPNJPA_14555.
- H2O + NAD + Protocatechuatealdehyde <=> 2 H+ + NADH + Homoprotocatechuate in the cytosol. 3,4-Dihydroxyphenylacetaldehyde:NAD+ oxidoreductase (EC 1.2.1.3, 1.1.1.70), encoded by BPNJPA_01710 or BPNJPA_01715 or BPNJPA_14555.
- H2O + NAD + 3-Oxo-2-methylpropanoate <=> 2 H+ + NADH + Methylmalonate in the cytosol. (S)-Methylmalonate semialdehyde:NAD+ oxidoreductase (EC 1.2.1.3, 1.1.1.70), encoded by BPNJPA_01710 or BPNJPA_01715 or BPNJPA_14555.
- H2O + NAD + Imidazole acetaldehyde <=> 2 H+ + NADH + 4-Imidazoleacetate in the cytosol. Imidazole acetaldehyde:NAD+ oxidoreductase (EC 1.2.1.3, 1.1.1.70), encoded by BPNJPA_01710 or BPNJPA_01715 or BPNJPA_14555.
- NAD + Tyrosol <=> H+ + NADH + 4-Hydroxyphenylacetaldehyde in the cytosol. 4-Hydroxyphenylethanol:NAD+ oxidoreductase (EC 1.1.1.1), encoded by BPNJPA_00800.
- NAD + 5beta-Cholestane-3alpha,7alpha,26-triol <=> H+ + NADH + 3alpha,7alpha-Dihydroxy-5beta-cholestan-26-al in the cytosol. rxn03282 (EC 1.1.1.1), encoded by BPNJPA_00800.
- H2O + NAD + 3alpha,7alpha-Dihydroxy-5beta-cholestan-26-al <=> 2 H+ + NADH + 3alpha,7alpha-Dihydroxy-5beta-cholestanate in the cytosol. 3alpha,7alpha-Dihydroxy-5beta-cholestan-26-al:NAD+ oxidoreductase (EC 1.2.1.3, 1.1.1.70), encoded by BPNJPA_01710 or BPNJPA_01715 or BPNJPA_14555.
- NAD + 3,4-Dihydroxyphenylethyleneglycol <=> H+ + NADH + 3,4-Dihydroxymandelaldehyde in the cytosol. 3,4-Dihydroxyphenylethyleneglycol:NAD+ oxidoreductase (EC 1.1.1.1), encoded by BPNJPA_00800.
- H2O + NAD + 3,4-Dihydroxymandelaldehyde <=> 2 H+ + NADH + Dihydroxymandelic acid in the cytosol. 3,4-Dihydroxymandelaldehyde:NAD+ oxidoreductase (EC 1.2.1.3, 1.1.1.70), encoded by BPNJPA_01710 or BPNJPA_01715 or BPNJPA_14555.
- H2O + NAD + 3-Methoxy-4-hydroxyphenylglycolaldehyde <=> 2 H+ + NADH + Vanillylmandelic acid in the cytosol. 3-Methoxy-4-hydroxyphenylglycolaldehyde:NAD+ oxidoreductase (EC 1.2.1.3, 1.1.1.70), encoded by BPNJPA_01710 or BPNJPA_01715 or BPNJPA_14555.
- H2O + NAD + 5-Hydroxyindoleacetaldehyde <=> 2 H+ + NADH + 5-Hydroxyindoleacetate in the cytosol. 5-Hydroxyindoleacetaldehyde:NAD+ oxidoreductase (EC 1.2.1.3, 1.1.1.70), encoded by BPNJPA_01710 or BPNJPA_01715 or BPNJPA_14555.
- H2O + NAD + N4-Acetylaminobutanal <=> 2 H+ + NADH + 4-Acetamidobutanoate in the cytosol. N4-Acetylaminobutanal:NAD+ oxidoreductase (EC 1.2.1.3, 1.1.1.70), encoded by BPNJPA_01710 or BPNJPA_01715 or BPNJPA_14555.
- H2O + NAD + 2-Chloroethanal <=> 2 H+ + NADH + Chloroacetic acid in the cytosol. Chloroacetaldehyde:NAD+ oxidoreductase (EC 1.2.1.3, 1.1.1.70), encoded by BPNJPA_01710 or BPNJPA_01715 or BPNJPA_14555.
- NAD + Isoamyl alcohol <=> H+ + NADH + 3-Methylbutanal in the cytosol. 3-Methylbutanol:NAD(P) oxidoreductase (EC 1.1.1.1), encoded by BPNJPA_00800.
- H2O + NAD + Perillaldehyde <=> 2 H+ + NADH + Perillic acid in the cytosol. Aldehyde:NAD+ oxidoreductase (EC 1.2.1.3, 1.1.1.70), encoded by BPNJPA_01710 or BPNJPA_01715 or BPNJPA_14555.
- NAD + 1-Naphthalenemethanol <=> H+ + NADH + 1-Naphthaldehyde in the cytosol. 1-hydroxymethylnaphthalene:NAD+ oxidoreductase (EC 1.1.1.1), encoded by BPNJPA_00800.
- NAD + (2-Naphthyl)methanol <=> H+ + NADH + 2-Naphthaldehyde in the cytosol. (2-naphthyl)methanol:NAD+ oxidoreductase (EC 1.1.1.1), encoded by BPNJPA_00800.
- H+ + NADH + Chloral hydrate => H2O + NAD + Trichloroethanol in the cytosol. Trichloroethanol:NAD+ oxidoreductase (EC 1.1.1.1), encoded by BPNJPA_00800.
- H2O + NAD + octanal <=> 2 H+ + NADH + octanoate in the cytosol. 1-octanal dehydrogenase (NAD+) (EC 1.2.1.3, 1.1.1.70), encoded by BPNJPA_01710 or BPNJPA_01715 or BPNJPA_14555.
- H2O + NAD + 1-Octanal <=> 2 H+ + NADH + octanoate in the cytosol. fatty aldehyde dehydrogenase (EC 1.2.1.3, 1.1.1.70), encoded by BPNJPA_01710 or BPNJPA_01715 or BPNJPA_14555.
- H+ + NADH + Aldophosphamide <=> NAD + Alcophosphamide in the cytosol. alcophosphamide:NAD+ oxidoreductase (EC 1.1.1.1), encoded by BPNJPA_00800.
- NAD + 2-Phenyl-1,3-propanediol monocarbamate <=> H+ + NADH + 3-Carbamoyl-2-phenylpropionaldehyde in the cytosol. 2-phenyl-1,3-propanediol monocarbamate:NAD+ oxidoreductase (EC 1.1.1.1), encoded by BPNJPA_00800.
- NAD + 4-Hydroxy-5-phenyltetrahydro-1,3-oxazin-2-one <=> H+ + NADH + 5-Phenyl-1,3-oxazinane-2,4-dione in the cytosol. 4-hydroxy-5-phenyltetrahydro-1,3-oxazin-2-one:NAD+ oxidoreductase (EC 1.1.1.1), encoded by BPNJPA_00800.
- NAD + trans-3-Chloro-2-propene-1-ol <=> H+ + NADH + 3-Chloroallyl aldehyde in the cytosol. trans-3-Chloro-2-propene-1-ol:NAD+ oxidoreductase (EC 1.1.1.1), encoded by BPNJPA_00800.
- NAD + cis-3-Chloro-2-propene-1-ol <=> H+ + NADH + cis-3-Chloroallyl aldehyde in the cytosol. cis-3-Chloro-2-propene-1-ol:NAD+ oxidoreductase (EC 1.1.1.1), encoded by BPNJPA_00800.
- H2O + NAD + 3-Butyn-1-al <=> 2 H+ + NADH + 3-Butynoate in the cytosol. 3-Butyn-1-al:NAD+ oxidoreductase (EC 1.2.1.3, 1.1.1.70), encoded by BPNJPA_01710 or BPNJPA_01715 or BPNJPA_14555.
- H2O + NAD + 2-Oxopropanal => Pyruvate + 2 H+ + NADH in the cytosol. ALDEHYDE DEHYDROGENASE (EC 1.2.1.3, 1.1.1.70), encoded by BPNJPA_01710 or BPNJPA_01715 or BPNJPA_14555.

Genes: BPNJPA_01710, BPNJPA_01715, BPNJPA_14555, BPNJPA_00800, BPNJPA_00280, BPNJPA_09320, BPNJPA_12300, BPNJPA_07535